AGORA 1.03 Bacteroides fragilis 3_1_12: Histidine metabolism
Organism: Bacteroides fragilis 3_1_12
14 reactions and 13 genes.

1. ATP phosphoribosyltransferase (ATPPRT), EC 2.4.2.17
   ATP + 5-Phospho-alpha-D-ribose 1-diphosphate -> Diphosphate + 1-(5-Phosphoribosyl)-ATP  (cytosol)
   Genes: 457424.5.peg.3168

2. phosphoribosyl-ATP pyrophosphatase (PRATPP), EC 3.6.1.31
   H2O + 1-(5-Phosphoribosyl)-ATP -> H+ + Diphosphate + 1-(5-Phosphoribosyl)-AMP  (cytosol)
   Genes: 457424.5.peg.3029

3. phosphoribosyl-AMP cyclohydrolase (PRAMPC), EC 3.5.4.19
   H2O + 1-(5-Phosphoribosyl)-AMP -> 1-(5-Phosphoribosyl)-5-[(5-phosphoribosylamino)methylideneamino]imidazole-4-carboxamide  (cytosol)
   Genes: 457424.5.peg.3029

4. 1-(5-phosphoribosyl)-5-[(5-phosphoribosylamino)methylideneamino)imidazole-4-carboxamide isomerase (PRMICI), EC 5.3.1.16
   1-(5-Phosphoribosyl)-5-[(5-phosphoribosylamino)methylideneamino]imidazole-4-carboxamide <-> 5-[(5-phospho-1-deoxyribulos-1-ylamino)methylideneamino]-1-(5-phosphoribosyl)imidazole-4-carboxamide  (cytosol)
   Genes: 457424.5.peg.3031

5. Imidazole-glycerol-3-phosphate synthase (IG3PS), EC 2.4.2.-, 4.1.3.-, 4.3.2.
   L-glutamine + 5-[(5-phospho-1-deoxyribulos-1-ylamino)methylideneamino]-1-(5-phosphoribosyl)imidazole-4-carboxamide -> 5-Amino-1-(5-Phospho-D-ribosyl)imidazole-4-carboxamide + D-erythro-1-(Imidazol-4-yl)glycerol 3-phosphate + L-glutamate(1-) + H+  (cytosol)
   Genes: 457424.5.peg.1865 or 457424.5.peg.3032

6. imidazoleglycerol-phosphate dehydratase (IGPDH), EC 4.2.1.19
   D-erythro-1-(Imidazol-4-yl)glycerol 3-phosphate -> H2O + 3-(Imidazol-4-yl)-2-oxopropyl phosphate  (cytosol)
   Genes: 457424.5.peg.3165

7. Histidinol-phosphate aminotransferase (EC 2.6.1.9) (HSTPTr)
   2-Oxoglutarate + L-Histidinol phosphate <-> L-glutamate(1-) + 3-(Imidazol-4-yl)-2-oxopropyl phosphate  (cytosol)
   Genes: 457424.5.peg.3166

8. histidinol-phosphatase (HISTP), EC 3.1.3.15
   H2O + L-Histidinol phosphate -> L-Histidinol + phosphate  (cytosol)
   Genes: 457424.5.peg.1856 or 457424.5.peg.252 or 457424.5.peg.3165

9. histidinol dehydrogenase (HISTD), EC 1.1.1.23
   H2O + L-Histidinol + 2 NAD+ -> 3 H+ + L-histidine + 2 NADH  (cytosol)
   Genes: 457424.5.peg.3167

10. Histidase (HISD)
   L-histidine -> Ammonium + Urocanate  (cytosol)
   Genes: 457424.5.peg.4248

11. Urocanase (URCN), EC 4.2.1.49
   H2O + Urocanate -> 4-Imidazolone-5-propanoate  (cytosol)
   Genes: 457424.5.peg.4244

12. Imidazolonepropionase (IZPN), EC 3.5.2, 3.5.2.7
   4-Imidazolone-5-propanoate + H2O -> N-Formimidoyl-L-glutamate + H+  (cytosol)
   Genes: 457424.5.peg.4246

13. L-histidinol:NAD+ oxidoreductase (HISTDOX)
   L-Histidinol + NAD+ <-> H+ + L-Histidinal + NADH  (cytosol)
   Genes: 457424.5.peg.3167

14. L-histidinal:NAD+ oxidoreductase (HISTLOX)
   H2O + L-Histidinal + NAD+ -> 2 H+ + L-histidine + NADH  (cytosol)
   Genes: 457424.5.peg.3167